Phenylalanine metabolism in Cryptococcus gattii
Subsystem of Cryptococcus_gattii_nt_10_gca_000935105.Cryp_gatt_NT-10_V1-O--161.4899768061569 (zoey-rw/soil_microbe_GEMs), a genome-scale metabolic model of Cryptococcus gattii. It holds 3 reactions and 2 genes.
The model file names no subsystems; reactions are grouped by the subsystem or pathway that their identifiers have in BiGG, VMH, KEGG or MetaCyc, so a group may be only a fragment of its pathway.

1. Phenylethylalcohol:NAD+ oxidoreductase (1.1.1.90)
   H+ + NADH(2-) + phenylacetaldehyde ⇌ 2-phenylethanol + NAD(1-)  (cytosol)

2. L-Phenylalanine:2-oxoglutarate aminotransferase (2.6.1.1|2.6.1.5|2.6.1.9|2.6.1.57)
   L-glutamate + keto-phenylpyruvate ⇌ 2-oxoglutarate + L-phenylalanine zwitterion  (cytosol)
   Genes: KJE04950 or KJE04986

3. L-phenylalanine:pyruvate aminotransferase (2.6.1.58)
   L-phenylalanine zwitterion + pyruvate ⇌ L-alanine zwitterion + keto-phenylpyruvate  (cytosol)